lb-wt_stationary_phaseContext_Model (extrevaro/e-merlin): Threonine and Lysine Metabolism
Organism: Pseudomonas putida KT2440
13 reactions and 17 genes.
The model file names no subsystems; reactions are grouped by the subsystem or pathway that their identifiers have in BiGG, VMH, KEGG or MetaCyc, so a group may be only a fragment of its pathway.

1. Aspartate kinase, EC 2.7.2.4
   ATP C10H12N5O13P3 + L-Aspartate ⇌ 4-Phospho-L-aspartate + ADP C10H12N5O10P2  (cytosol)
   Genes: PP_4473

2. Aspartate-semialdehyde dehydrogenase, EC 1.2.1.11
   L-Aspartate 4-semialdehyde + NADP+ + Phosphate ⇌ 4-Phospho-L-aspartate + H+ + NADPH  (cytosol)
   Genes: PP_1989

3. Homoserine dehydrogenase (NADPH), EC 1.1.1.3
   L-Homoserine + NADP+ ⇌ L-Aspartate 4-semialdehyde + H+ + NADPH  (cytosol)
   Genes: PP_0664 or PP_1470

4. Dihydrodipicolinate synthase
   L-Aspartate 4-semialdehyde + Pyruvate → 2,3-Dihydrodipicolinate + H+ + 2 H2O  (cytosol)
   Genes: PP_1237

5. Dihydrodipicolinate reductase (NADPH), EC 1.3.1.26
   2,3-Dihydrodipicolinate + H+ + NADPH → NADP+ + 2,3,4,5-Tetrahydrodipicolinate  (cytosol)
   Genes: PP_4725

6. Tetrahydrodipicolinate succinylase, EC 2.3.1.117
   H2O + Succinyl-CoA + 2,3,4,5-Tetrahydrodipicolinate → CoA + N-Succinyl-2-L-amino-6-oxoheptanedioate  (cytosol)
   Genes: PP_1530

7. Succinyldiaminopimelate transaminase, EC 2.6.1.17
   2-Oxoglutarate + N-Succinyl-LL-2,6-diaminoheptanedioate ⇌ L-Glutamate + N-Succinyl-2-L-amino-6-oxoheptanedioate  (cytosol)
   Genes: PP_1588 or PP_4481

8. Lysine decarboxylase, EC 4.1.1.18
   H+ + L-Lysine → 1,5-Diaminopentane + CO2  (cytosol)
   Genes: PP_4140

9. Succinyl-diaminopimelate desuccinylase, EC 3.5.1.18
   H2O + N-Succinyl-LL-2,6-diaminoheptanedioate → LL-2,6-Diaminoheptanedioate + Succinate  (cytosol)
   Genes: PP_1525

10. Diaminopimelate epimerase, EC 5.1.1.7
   LL-2,6-Diaminoheptanedioate ⇌ Meso-2,6-Diaminoheptanedioate  (cytosol)
   Genes: PP_3790 or PP_5228

11. Threonine synthase, EC 4.2.3.1
   H2O + O-Phospho-L-homoserine → Phosphate + L-Threonine  (cytosol)
   Genes: PP_0662 or PP_1471

12. Threonine aldolase, EC 4.1.2.48, 4.1.2.5
   L-Threonine ⇌ Acetaldehyde + Glycine  (cytosol)
   Genes: PP_0321

13. L-allo-threonine dehydrogenase, EC 1.1.1.381
   L-Allo-threonine + NADP+ ⇌ L-2-Amino-3-oxobutanoate + H+ + NADPH  (cytosol)
   Genes: PP_4862